KBase model GCF_000017245.1: Arginine and proline metabolism
Organism: Actinobacillus succinogenes 130Z
14 reactions and 10 genes.
The model file names no subsystems; reactions are grouped by the subsystem or pathway that their identifiers have in BiGG, VMH, KEGG or MetaCyc, so a group may be only a fragment of its pathway.

1. N2-Acetyl-L-ornithine:2-oxoglutarate aminotransferase, EC 2.6.1.11
   2-Oxoglutarate + N-Acetylornithine <-> L-Glutamate + 2-Acetamido-5-oxopentanoate  (cytosol)
   Genes: ASUC_RS04740
   KEGG R02283

2. ATP:L-glutamate 5-phosphotransferase, EC 2.7.2.11
   ATP + L-Glutamate <-> ADP + L-Glutamyl 5-phosphate  (cytosol)
   Genes: ASUC_RS03720
   KEGG R00239

3. L-glutamate-5-semialdehyde:NADP+ 5-oxidoreductase (phosphorylating), EC 1.2.1.41
   NADPH + H+ + L-Glutamyl 5-phosphate -> NADP + Phosphate + L-Glutamate5-semialdehyde  (cytosol)
   Genes: ASUC_RS04830
   KEGG R03313

4. L-glutamate 5-semialdehyde dehydratase (spontaneous)
   L-Glutamate5-semialdehyde -> H2O + H+ + 1-Pyrroline-5-carboxylate  (cytosol)
   KEGG R03314

5. L-Proline:NADP+ 5-oxidoreductase, EC 1.5.1.2
   NADP + L-Proline <-> NADPH + 2 H+ + 1-Pyrroline-5-carboxylate  (cytosol)
   Genes: ASUC_RS09125
   KEGG R01251

6. L-Proline:NAD+ 5-oxidoreductase, EC 1.5.1.2
   NAD + L-Proline <-> NADH + 2 H+ + 1-Pyrroline-5-carboxylate  (cytosol)
   Genes: ASUC_RS09125
   KEGG R01248

7. Acetyl-CoA:L-glutamate N-acetyltransferase, EC 2.3.1.1
   Acetyl-CoA + L-Glutamate -> CoA + H+ + N-Acetyl-L-glutamate  (cytosol)
   Genes: ASUC_RS04630
   KEGG R00259

8. ATP:N-acetyl-L-glutamate 5-phosphotransferase, EC 2.7.2.8
   ATP + N-Acetyl-L-glutamate <-> ADP + n-acetylglutamyl-phosphate  (cytosol)
   Genes: ASUC_RS01325
   KEGG R02649

9. N-acetyl-L-glutamate-5-semialdehyde:NADP+ 5-oxidoreductase (phosphrylating), EC 1.2.1.38
   NADPH + H+ + n-acetylglutamyl-phosphate -> NADP + Phosphate + 2-Acetamido-5-oxopentanoate  (cytosol)
   Genes: ASUC_RS01330
   KEGG R03443

10. N2-Acetyl-L-ornithine amidohydrolase, EC 3.5.1.14, 3.5.1.16
   H2O + N-Acetylornithine <-> Acetate + Ornithine  (cytosol)
   Genes: ASUC_RS01335
   KEGG R00669

11. Carbamoyl-phosphate:L-ornithine carbamoyltransferase, EC 2.1.3.3
   Ornithine + Carbamoylphosphate -> Phosphate + H+ + Citrulline  (cytosol)
   Genes: ASUC_RS07845
   KEGG R01398

12. L-ornithine carboxy-lyase (putrescine-forming), EC 4.1.1.17
   Ornithine + H+ -> CO2 + Putrescine  (cytosol)
   KEGG R00670

13. 4-Aminobutyraldehyde:NAD+ oxidoreductase, EC 1.2.1.3
   H2O + NADP + 4-Aminobutanal -> NADPH + 2 H+ + GABA  (cytosol)
   Genes: ASUC_RS05560
   KEGG R01986

14. 4-aminobutanal:NAD+ 1-oxidoreductase, EC 1.2.1.-, 1.2.1.19, 1.2.1.3
   H2O + NAD + 4-Aminobutanal -> NADH + 2 H+ + GABA  (cytosol)
   Genes: ASUC_RS05560
   KEGG R02549

Genes: ASUC_RS03720, ASUC_RS04630, ASUC_RS04740, ASUC_RS01325, ASUC_RS09125, ASUC_RS01335, ASUC_RS05560, ASUC_RS04830, ASUC_RS01330, ASUC_RS07845